# Metabolic pathways - Leuconostoc pseudomesenteroides (part 1 of 4)
KEGG pathway lpse01100
Organism: Leuconostoc pseudomesenteroides (Prokaryotes > Bacteria > Bacilli > Leuconostoc)
The steps and any description are KEGG's general ones. This genome's genes are matched to them by orthology.
Class: Pathway map

## Fatty acid biosynthesis, elongation (module M00083, complete in this genome)
(1) Acetyl-[acyl-carrier protein] + Malonyl-[acyl-carrier protein] <=> Acetoacetyl-[acp]. Acetyl-[acyl-carrier protein] + Malonyl-[acyl-carrier protein] <=> Acetoacetyl-[acp] + CO2 + Acyl-carrier protein (R04355, EC 2.3.1.179). Catalysed by 3-oxoacyl-[acyl-carrier-protein] synthase II: fabF (FGL85_00600).
(2) Acetoacetyl-[acp] <=> (3R)-3-Hydroxybutanoyl-[acyl-carrier protein]. (3R)-3-Hydroxybutanoyl-[acyl-carrier protein] + NADP+ <=> Acetoacetyl-[acp] + NADPH + H+ (R04533, EC 1.1.1.100). Catalysed by 3-oxoacyl-[acyl-carrier protein] reductase: FGL85_00605, FGL85_08305.
(3) (3R)-3-Hydroxybutanoyl-[acyl-carrier protein] <=> But-2-enoyl-[acyl-carrier protein]. (3R)-3-Hydroxybutanoyl-[acyl-carrier protein] <=> But-2-enoyl-[acyl-carrier protein] + H2O (R04428, EC 4.2.1.59). Catalysed by 3-hydroxyacyl-[acyl-carrier-protein] dehydratase: fabZ (FGL85_00590), fabZ (FGL85_00635).
(4) But-2-enoyl-[acyl-carrier protein] <=> Butyryl-[acp]. Butyryl-[acp] + NAD+ <=> But-2-enoyl-[acyl-carrier protein] + NADH + H+ (R04429, EC 1.3.1.9). Catalysed by enoyl-[acyl-carrier protein] reductase II: FGL85_00615.
(5) Butyryl-[acp] + Malonyl-[acyl-carrier protein] <=> 3-Oxohexanoyl-[acp]. Butyryl-[acp] + Malonyl-[acyl-carrier protein] <=> 3-Oxohexanoyl-[acp] + CO2 + Acyl-carrier protein (R04952, EC 2.3.1.179). Catalysed by 3-oxoacyl-[acyl-carrier-protein] synthase II: fabF.
(6) 3-Oxohexanoyl-[acp] <=> (3R)-3-Hydroxyhexanoyl-[acyl-carrier protein]. (3R)-3-Hydroxyhexanoyl-[acyl-carrier protein] + NADP+ <=> 3-Oxohexanoyl-[acp] + NADPH + H+ (R04953, EC 1.1.1.100). Catalysed by 3-oxoacyl-[acyl-carrier protein] reductase: FGL85_00605, FGL85_08305.
(7) (3R)-3-Hydroxyhexanoyl-[acyl-carrier protein] <=> trans-Hex-2-enoyl-[acp]. (3R)-3-Hydroxyhexanoyl-[acyl-carrier protein] <=> trans-Hex-2-enoyl-[acp] + H2O (R04954, EC 4.2.1.59). Catalysed by 3-hydroxyacyl-[acyl-carrier-protein] dehydratase: fabZ.
(8) trans-Hex-2-enoyl-[acp] <=> Hexanoyl-[acp]. Hexanoyl-[acp] + NAD+ <=> trans-Hex-2-enoyl-[acp] + NADH + H+ (R04955, EC 1.3.1.9). Catalysed by enoyl-[acyl-carrier protein] reductase II: FGL85_00615.
(9) Hexanoyl-[acp] + Malonyl-[acyl-carrier protein] <=> 3-Oxooctanoyl-[acp]. Hexanoyl-[acp] + Malonyl-[acyl-carrier protein] <=> 3-Oxooctanoyl-[acp] + CO2 + Acyl-carrier protein (R04957, EC 2.3.1.179). Catalysed by 3-oxoacyl-[acyl-carrier-protein] synthase II: fabF.
(10) 3-Oxooctanoyl-[acp] <=> (3R)-3-Hydroxyoctanoyl-[acyl-carrier protein]. (3R)-3-Hydroxyoctanoyl-[acyl-carrier protein] + NADP+ <=> 3-Oxooctanoyl-[acp] + NADPH + H+ (R04536, EC 1.1.1.100). Catalysed by 3-oxoacyl-[acyl-carrier protein] reductase: FGL85_00605, FGL85_08305.
(11) (3R)-3-Hydroxyoctanoyl-[acyl-carrier protein] <=> trans-Oct-2-enoyl-[acp]. (3R)-3-Hydroxyoctanoyl-[acyl-carrier protein] <=> trans-Oct-2-enoyl-[acp] + H2O (R04537, EC 4.2.1.59). Catalysed by 3-hydroxyacyl-[acyl-carrier-protein] dehydratase: fabZ.
(12) trans-Oct-2-enoyl-[acp] <=> Octanoyl-[acp]. Octanoyl-[acp] + NAD+ <=> trans-Oct-2-enoyl-[acp] + NADH + H+ (R04958, EC 1.3.1.9). Catalysed by enoyl-[acyl-carrier protein] reductase II: FGL85_00615.
(13) Octanoyl-[acp] + Malonyl-[acyl-carrier protein] <=> 3-Oxodecanoyl-[acp]. Octanoyl-[acp] + Malonyl-[acyl-carrier protein] <=> 3-Oxodecanoyl-[acp] + CO2 + Acyl-carrier protein (R04960, EC 2.3.1.179). Catalysed by 3-oxoacyl-[acyl-carrier-protein] synthase II: fabF.
(14) 3-Oxodecanoyl-[acp] <=> (3R)-3-Hydroxydecanoyl-[acyl-carrier protein]. (3R)-3-Hydroxydecanoyl-[acyl-carrier protein] + NADP+ <=> 3-Oxodecanoyl-[acp] + NADPH (R04534, EC 1.1.1.100). Catalysed by 3-oxoacyl-[acyl-carrier protein] reductase: FGL85_00605, FGL85_08305.
(15) (3R)-3-Hydroxydecanoyl-[acyl-carrier protein] <=> trans-Dec-2-enoyl-[acp]. (3R)-3-Hydroxydecanoyl-[acyl-carrier protein] <=> trans-Dec-2-enoyl-[acp] + H2O (R04535, EC 4.2.1.59). Catalysed by 3-hydroxyacyl-[acyl-carrier-protein] dehydratase: fabZ.
(16) trans-Dec-2-enoyl-[acp] <=> Decanoyl-[acp]. Decanoyl-[acp] + NAD+ <=> trans-Dec-2-enoyl-[acp] + NADH + H+ (R04961, EC 1.3.1.9). Catalysed by enoyl-[acyl-carrier protein] reductase II: FGL85_00615.
(17) Decanoyl-[acp] + Malonyl-[acyl-carrier protein] <=> 3-Oxododecanoyl-[acp]. Decanoyl-[acp] + Malonyl-[acyl-carrier protein] <=> 3-Oxododecanoyl-[acp] + CO2 + Acyl-carrier protein (R04963, EC 2.3.1.179). Catalysed by 3-oxoacyl-[acyl-carrier-protein] synthase II: fabF.
(18) 3-Oxododecanoyl-[acp] <=> (3R)-3-Hydroxydodecanoyl-[acyl-carrier protein]. (3R)-3-Hydroxydodecanoyl-[acyl-carrier protein] + NADP+ <=> 3-Oxododecanoyl-[acp] + NADPH + H+ (R04964, EC 1.1.1.100). Catalysed by 3-oxoacyl-[acyl-carrier protein] reductase: FGL85_00605, FGL85_08305.
(19) (3R)-3-Hydroxydodecanoyl-[acyl-carrier protein] <=> trans-Dodec-2-enoyl-[acp]. (3R)-3-Hydroxydodecanoyl-[acyl-carrier protein] <=> trans-Dodec-2-enoyl-[acp] + H2O (R04965, EC 4.2.1.59). Catalysed by 3-hydroxyacyl-[acyl-carrier-protein] dehydratase: fabZ.
(20) trans-Dodec-2-enoyl-[acp] <=> Dodecanoyl-[acyl-carrier protein]. Dodecanoyl-[acyl-carrier protein] + NAD+ <=> trans-Dodec-2-enoyl-[acp] + NADH + H+ (R04724, EC 1.3.1.9). Catalysed by enoyl-[acyl-carrier protein] reductase II: FGL85_00615.
(21) Dodecanoyl-[acyl-carrier protein] + Malonyl-[acyl-carrier protein] <=> 3-Oxotetradecanoyl-[acp]. Dodecanoyl-[acyl-carrier protein] + Malonyl-[acyl-carrier protein] <=> 3-Oxotetradecanoyl-[acp] + CO2 + Acyl-carrier protein (R04726, EC 2.3.1.179). Catalysed by 3-oxoacyl-[acyl-carrier-protein] synthase II: fabF.
(22) 3-Oxotetradecanoyl-[acp] <=> (3R)-3-Hydroxytetradecanoyl-[acyl-carrier protein]. (3R)-3-Hydroxytetradecanoyl-[acyl-carrier protein] + NADP+ <=> 3-Oxotetradecanoyl-[acp] + NADPH + H+ (R04566, EC 1.1.1.100). Catalysed by 3-oxoacyl-[acyl-carrier protein] reductase: FGL85_00605, FGL85_08305.
(23) (3R)-3-Hydroxytetradecanoyl-[acyl-carrier protein] <=> trans-Tetradec-2-enoyl-[acp]. (3R)-3-Hydroxytetradecanoyl-[acyl-carrier protein] <=> trans-Tetradec-2-enoyl-[acp] + H2O (R04568, EC 4.2.1.59). Catalysed by 3-hydroxyacyl-[acyl-carrier-protein] dehydratase: fabZ.
(24) trans-Tetradec-2-enoyl-[acp] <=> Tetradecanoyl-[acp]. Tetradecanoyl-[acp] + NAD+ <=> trans-Tetradec-2-enoyl-[acp] + NADH + H+ (R04966, EC 1.3.1.9). Catalysed by enoyl-[acyl-carrier protein] reductase II: FGL85_00615.
(25) Tetradecanoyl-[acp] + Malonyl-[acyl-carrier protein] <=> 3-Oxohexadecanoyl-[acp]. Tetradecanoyl-[acp] + Malonyl-[acyl-carrier protein] <=> 3-Oxohexadecanoyl-[acp] + CO2 + Acyl-carrier protein (R04968, EC 2.3.1.179). Catalysed by 3-oxoacyl-[acyl-carrier-protein] synthase II: fabF.
(26) 3-Oxohexadecanoyl-[acp] <=> (3R)-3-Hydroxypalmitoyl-[acyl-carrier protein]. (3R)-3-Hydroxypalmitoyl-[acyl-carrier protein] + NADP+ <=> 3-Oxohexadecanoyl-[acp] + NADPH + H+ (R04543, EC 1.1.1.100). Catalysed by 3-oxoacyl-[acyl-carrier protein] reductase: FGL85_00605, FGL85_08305.
(27) (3R)-3-Hydroxypalmitoyl-[acyl-carrier protein] <=> trans-Hexadec-2-enoyl-[acp]. (3R)-3-Hydroxypalmitoyl-[acyl-carrier protein] <=> trans-Hexadec-2-enoyl-[acp] + H2O (R04544, EC 4.2.1.59). Catalysed by 3-hydroxyacyl-[acyl-carrier-protein] dehydratase: fabZ.
(28) trans-Hexadec-2-enoyl-[acp] <=> Hexadecanoyl-[acp]. Hexadecanoyl-[acp] + NAD+ <=> trans-Hexadec-2-enoyl-[acp] + NADH + H+ (R04969, EC 1.3.1.9). Catalysed by enoyl-[acyl-carrier protein] reductase II: FGL85_00615.

## De novo purine biosynthesis, PRPP + glutamine => IMP (module M00048, complete in this genome)
(1) 5-Phospho-alpha-D-ribose 1-diphosphate + L-Glutamine <=> 5-Phosphoribosylamine. 5-Phosphoribosylamine + Diphosphate + L-Glutamate <=> L-Glutamine + 5-Phospho-alpha-D-ribose 1-diphosphate + H2O (R01072, EC 2.4.2.14). Catalysed by amidophosphoribosyltransferase: FGL85_06230.
(2) 5-Phosphoribosylamine <=> 5'-Phosphoribosylglycinamide. ATP + 5-Phosphoribosylamine + Glycine <=> ADP + Orthophosphate + 5'-Phosphoribosylglycinamide (R04144, EC 6.3.4.13). Catalysed by phosphoribosylamine---glycine ligase: purD (FGL85_06115).
(3) 5'-Phosphoribosylglycinamide <=> 5'-Phosphoribosyl-N-formylglycinamide. 10-Formyltetrahydrofolate + 5'-Phosphoribosylglycinamide <=> Tetrahydrofolate + 5'-Phosphoribosyl-N-formylglycinamide (R04325, EC 2.1.2.2). Catalysed by phosphoribosylglycinamide formyltransferase 1: purN (FGL85_06240).
(4) 5'-Phosphoribosyl-N-formylglycinamide <=> 2-(Formamido)-N1-(5'-phosphoribosyl)acetamidine. ATP + 5'-Phosphoribosyl-N-formylglycinamide + L-Glutamine + H2O <=> ADP + Orthophosphate + 2-(Formamido)-N1-(5'-phosphoribosyl)acetamidine + L-Glutamate (R04463, EC 6.3.5.3). Catalysed by phosphoribosylformylglycinamidine synthase subunit PurS: purS (FGL85_06215); phosphoribosylformylglycinamidine synthase subunit PurQ / glutaminase: purQ (FGL85_06220); phosphoribosylformylglycinamidine synthase subunit PurL: purL (FGL85_06225).
(5) 2-(Formamido)-N1-(5'-phosphoribosyl)acetamidine <=> Aminoimidazole ribotide. ATP + 2-(Formamido)-N1-(5'-phosphoribosyl)acetamidine <=> ADP + Orthophosphate + Aminoimidazole ribotide (R04208, EC 6.3.3.1). Catalysed by phosphoribosylformylglycinamidine cyclo-ligase: FGL85_06235.
(6) Aminoimidazole ribotide <=> 5-Carboxyamino-1-(5-phospho-D-ribosyl)imidazole. ATP + Aminoimidazole ribotide + HCO3- <=> ADP + Orthophosphate + 5-Carboxyamino-1-(5-phospho-D-ribosyl)imidazole (R07404, EC 6.3.4.18). Catalysed by 5-(carboxyamino)imidazole ribonucleotide synthase: purK (FGL85_06205).
(7) 5-Carboxyamino-1-(5-phospho-D-ribosyl)imidazole <=> 1-(5-Phospho-D-ribosyl)-5-amino-4-imidazolecarboxylate (R07405, EC 5.4.99.18). Catalysed by 5-(carboxyamino)imidazole ribonucleotide mutase: purE (FGL85_06200).
(8) 1-(5-Phospho-D-ribosyl)-5-amino-4-imidazolecarboxylate <=> 1-(5'-Phosphoribosyl)-5-amino-4-(N-succinocarboxamide)-imidazole. ATP + 1-(5-Phospho-D-ribosyl)-5-amino-4-imidazolecarboxylate + L-Aspartate <=> ADP + Orthophosphate + 1-(5'-Phosphoribosyl)-5-amino-4-(N-succinocarboxamide)-imidazole (R04591, EC 6.3.2.6). Catalysed by phosphoribosylaminoimidazole-succinocarboxamide synthase: FGL85_06210.
(9) 1-(5'-Phosphoribosyl)-5-amino-4-(N-succinocarboxamide)-imidazole <=> 1-(5'-Phosphoribosyl)-5-amino-4-imidazolecarboxamide. 1-(5'-Phosphoribosyl)-5-amino-4-(N-succinocarboxamide)-imidazole <=> Fumarate + 1-(5'-Phosphoribosyl)-5-amino-4-imidazolecarboxamide (R04559, EC 4.3.2.2). Catalysed by adenylosuccinate lyase: purB (FGL85_09390).
(10) 1-(5'-Phosphoribosyl)-5-amino-4-imidazolecarboxamide <=> 1-(5'-Phosphoribosyl)-5-formamido-4-imidazolecarboxamide. 10-Formyltetrahydrofolate + 1-(5'-Phosphoribosyl)-5-amino-4-imidazolecarboxamide <=> Tetrahydrofolate + 1-(5'-Phosphoribosyl)-5-formamido-4-imidazolecarboxamide (R04560, EC 2.1.2.3). Catalysed by phosphoribosylaminoimidazolecarboxamide formyltransferase / IMP cyclohydrolase: purH (FGL85_06245).
(11) 1-(5'-Phosphoribosyl)-5-formamido-4-imidazolecarboxamide <=> IMP. IMP + H2O <=> 1-(5'-Phosphoribosyl)-5-formamido-4-imidazolecarboxamide (R01127, EC 3.5.4.10). Catalysed by phosphoribosylaminoimidazolecarboxamide formyltransferase / IMP cyclohydrolase: purH.

## Histidine biosynthesis, PRPP => histidine (module M00026, complete in this genome)
(1) 5-Phospho-alpha-D-ribose 1-diphosphate <=> 1-(5-Phospho-D-ribosyl)-ATP. 1-(5-Phospho-D-ribosyl)-ATP + Diphosphate <=> ATP + 5-Phospho-alpha-D-ribose 1-diphosphate (R01071, EC 2.4.2.17). Catalysed by ATP phosphoribosyltransferase: FGL85_10290.
(2) 1-(5-Phospho-D-ribosyl)-ATP <=> Phosphoribosyl-AMP. 1-(5-Phospho-D-ribosyl)-ATP + H2O <=> Phosphoribosyl-AMP + Diphosphate (R04035, EC 3.6.1.31). Catalysed by phosphoribosyl-ATP pyrophosphohydrolase: hisE (FGL85_10255).
(3) Phosphoribosyl-AMP <=> 5-(5-Phospho-D-ribosylaminoformimino)-1-(5-phosphoribosyl)-imidazole-4-carboxamide. Phosphoribosyl-AMP + H2O <=> 5-(5-Phospho-D-ribosylaminoformimino)-1-(5-phosphoribosyl)-imidazole-4-carboxamide (R04037, EC 3.5.4.19). Catalysed by phosphoribosyl-AMP cyclohydrolase: hisI (FGL85_10260).
(4) 5-(5-Phospho-D-ribosylaminoformimino)-1-(5-phosphoribosyl)-imidazole-4-carboxamide <=> N-(5'-Phospho-D-1'-ribulosylformimino)-5-amino-1-(5''-phospho-D-ribosyl)-4-imidazolecarboxamide (R04640, EC 5.3.1.16). Catalysed by phosphoribosylformimino-5-aminoimidazole carboxamide ribotide isomerase: hisA (FGL85_10270).
(5) N-(5'-Phospho-D-1'-ribulosylformimino)-5-amino-1-(5''-phospho-D-ribosyl)-4-imidazolecarboxamide <=> D-erythro-1-(Imidazol-4-yl)glycerol 3-phosphate. N-(5'-Phospho-D-1'-ribulosylformimino)-5-amino-1-(5''-phospho-D-ribosyl)-4-imidazolecarboxamide + L-Glutamine <=> D-erythro-1-(Imidazol-4-yl)glycerol 3-phosphate + 1-(5'-Phosphoribosyl)-5-amino-4-imidazolecarboxamide + L-Glutamate (R04558, EC 4.3.2.10). Catalysed by imidazole glycerol-phosphate synthase subunit HisF: hisF (FGL85_10265); imidazole glycerol-phosphate synthase subunit HisH: hisH (FGL85_10275).
(6) D-erythro-1-(Imidazol-4-yl)glycerol 3-phosphate <=> 3-(Imidazol-4-yl)-2-oxopropyl phosphate. D-erythro-1-(Imidazol-4-yl)glycerol 3-phosphate <=> 3-(Imidazol-4-yl)-2-oxopropyl phosphate + H2O (R03457, EC 4.2.1.19). Catalysed by imidazoleglycerol-phosphate dehydratase: hisB (FGL85_10280).
(7) 3-(Imidazol-4-yl)-2-oxopropyl phosphate <=> L-Histidinol phosphate. L-Histidinol phosphate + 2-Oxoglutarate <=> 3-(Imidazol-4-yl)-2-oxopropyl phosphate + L-Glutamate (R03243, EC 2.6.1.9). Catalysed by histidinol-phosphate aminotransferase: hisC (FGL85_10250).
(8) L-Histidinol phosphate <=> L-Histidinol. L-Histidinol phosphate + H2O <=> L-Histidinol + Orthophosphate (R03013, EC 3.1.3.15). Catalysed by histidinol-phosphatase (PHP family): hisJ (FGL85_02790), hisJ (FGL85_10295).
(9) L-Histidinol <=> L-Histidinal. L-Histidinol + NAD+ <=> L-Histidinal + NADH + H+ (R03012, EC 1.1.1.23). Catalysed by histidinol dehydrogenase: hisD (FGL85_10285).
(10) L-Histidinal <=> L-Histidine. L-Histidinal + H2O + NAD+ <=> L-Histidine + NADH + H+ (R01163, EC 1.1.1.23). Catalysed by histidinol dehydrogenase: hisD.

## Menaquinone biosynthesis, chorismate (+ polyprenyl-PP) => menaquinol (module M00116, complete in this genome)
(1) Chorismate <=> Isochorismate (R01717, EC 5.4.4.2). Catalysed by menaquinone-specific isochorismate synthase: FGL85_06665.
(2) Isochorismate <=> 2-Succinyl-5-enolpyruvyl-6-hydroxy-3-cyclohexene-1-carboxylate. Isochorismate + 2-Oxoglutarate <=> 2-Succinyl-5-enolpyruvyl-6-hydroxy-3-cyclohexene-1-carboxylate + CO2 (R08165, EC 2.2.1.9). Catalysed by 2-succinyl-5-enolpyruvyl-6-hydroxy-3-cyclohexene-1-carboxylate synthase: menD (FGL85_06670).
(3) 2-Succinyl-5-enolpyruvyl-6-hydroxy-3-cyclohexene-1-carboxylate <=> (1R,6R)-6-Hydroxy-2-succinylcyclohexa-2,4-diene-1-carboxylate. 2-Succinyl-5-enolpyruvyl-6-hydroxy-3-cyclohexene-1-carboxylate <=> (1R,6R)-6-Hydroxy-2-succinylcyclohexa-2,4-diene-1-carboxylate + Pyruvate (R08166, EC 4.2.99.20). Catalysed by 2-succinyl-6-hydroxy-2,4-cyclohexadiene-1-carboxylate synthase: menH (FGL85_06675).
(4) (1R,6R)-6-Hydroxy-2-succinylcyclohexa-2,4-diene-1-carboxylate <=> 2-Succinylbenzoate. 2-Succinylbenzoate + H2O <=> (1R,6R)-6-Hydroxy-2-succinylcyclohexa-2,4-diene-1-carboxylate (R04031, EC 4.2.1.113). Catalysed by o-succinylbenzoate synthase: menC (FGL85_06680).
(5) 2-Succinylbenzoate <=> 2-Succinylbenzoyl-CoA. ATP + 2-Succinylbenzoate + CoA <=> AMP + Diphosphate + 2-Succinylbenzoyl-CoA (R04030, EC 6.2.1.26). Catalysed by o-succinylbenzoate---CoA ligase: menE (FGL85_02610).
(6) 2-Succinylbenzoyl-CoA <=> 1,4-Dihydroxy-2-naphthoyl-CoA. 2-Succinylbenzoyl-CoA <=> 1,4-Dihydroxy-2-naphthoyl-CoA + H2O (R07263, EC 4.1.3.36). Catalysed by naphthoate synthase: menB (FGL85_02380).
(7) 1,4-Dihydroxy-2-naphthoyl-CoA <=> 1,4-Dihydroxy-2-naphthoate. 1,4-Dihydroxy-2-naphthoyl-CoA + H2O <=> 1,4-Dihydroxy-2-naphthoate + CoA (R07262, EC 3.1.2.28). Catalysed by 1,4-dihydroxy-2-naphthoyl-CoA hydrolase: FGL85_02375.
(8) 1,4-Dihydroxy-2-naphthoate + all-trans-Polyprenyl diphosphate <=> Demethylmenaquinol. all-trans-Polyprenyl diphosphate + 1,4-Dihydroxy-2-naphthoate <=> Demethylmenaquinol + Diphosphate + CO2 (R10757, EC 2.5.1.74). Catalysed by 1,4-dihydroxy-2-naphthoate polyprenyltransferase: FGL85_04360.
(9) Demethylmenaquinol <=> Menaquinol. Demethylmenaquinol + S-Adenosyl-L-methionine <=> Menaquinol + S-Adenosyl-L-homocysteine (R09736, EC 2.1.1.163). Catalysed by demethylmenaquinone methyltransferase / 2-methoxy-6-polyprenyl-1,4-benzoquinol methylase: ubiE (FGL85_02615).

## Methionine biosynthesis, aspartate => homoserine => methionine (module M00017, complete in this genome)
(1) L-Aspartate <=> 4-Phospho-L-aspartate. ATP + L-Aspartate <=> ADP + 4-Phospho-L-aspartate (R00480, EC 2.7.2.4). Catalysed by aspartate kinase: FGL85_06820.
(2) 4-Phospho-L-aspartate <=> L-Aspartate 4-semialdehyde. L-Aspartate 4-semialdehyde + Orthophosphate + NADP+ <=> 4-Phospho-L-aspartate + NADPH + H+ (R02291, EC 1.2.1.11). Catalysed by aspartate-semialdehyde dehydrogenase: FGL85_02870.
(3) L-Aspartate 4-semialdehyde <=> L-Homoserine. L-Homoserine + NAD+ <=> L-Aspartate 4-semialdehyde + NADH + H+ (R01773, EC 1.1.1.3). Catalysed by homoserine dehydrogenase: FGL85_06830. Alternatively: L-Homoserine + NADP+ <=> L-Aspartate 4-semialdehyde + NADPH + H+ (R01775, EC 1.1.1.3). Catalysed by homoserine dehydrogenase: FGL85_06830.
(4) L-Homoserine <=> O-Succinyl-L-homoserine. Succinyl-CoA + L-Homoserine <=> CoA + O-Succinyl-L-homoserine (R01777, EC 2.3.1.46). Catalysed by homoserine O-succinyltransferase/O-acetyltransferase: FGL85_03680.
(5) O-Succinyl-L-homoserine <=> L-Cystathionine. O-Succinyl-L-homoserine + L-Cysteine <=> L-Cystathionine + Succinate (R03260, EC 2.5.1.48). Catalysed by cystathionine gamma-synthase: FGL85_03685.
(6) From the product of step 3: L-Homoserine <=> O-Phospho-L-homoserine. ATP + L-Homoserine <=> ADP + O-Phospho-L-homoserine (R01771, EC 2.7.1.39). Catalysed by homoserine kinase: FGL85_06825.
(7) O-Phospho-L-homoserine <=> L-Cystathionine. Reaction R13363. No gene is listed for this step.
(8) L-Cystathionine <=> L-Homocysteine. L-Cystathionine + H2O <=> L-Homocysteine + Ammonia + Pyruvate (R01286, EC 4.4.1.13). Catalysed by cysteine-S-conjugate beta-lyase: FGL85_02665, FGL85_03690.
(9) L-Homocysteine <=> L-Methionine. 5-Methyltetrahydropteroyltri-L-glutamate + L-Homocysteine <=> Tetrahydropteroyltri-L-glutamate + L-Methionine (R04405, EC 2.1.1.14). Catalysed by 5-methyltetrahydropteroyltriglutamate--homocysteine methyltransferase: metE (FGL85_07830).

## Deoxyribonucleotide biosynthesis, ADP/GDP/CDP/UDP => dATP/dGTP/dCTP/dUTP (module M00053, complete in this genome)
(1) ADP <=> dADP. dADP + Thioredoxin disulfide + H2O <=> Thioredoxin + ADP (R02017, EC 1.17.4.1). Catalysed by ribonucleoside-diphosphate reductase alpha chain: nrdE (FGL85_00915); ribonucleoside-diphosphate reductase beta chain: nrdF (FGL85_00905).
(2) dADP <=> dATP. ATP + dADP <=> ADP + dATP (R01137, EC 2.7.4.6). Catalysed by nucleoside-diphosphate kinase: FGL85_10365.
(3) New starting compound: GDP <=> dGDP. dGDP + Thioredoxin disulfide + H2O <=> GDP + Thioredoxin (R02019, EC 1.17.4.1). Catalysed by ribonucleoside-diphosphate reductase alpha chain: nrdE; ribonucleoside-diphosphate reductase beta chain: nrdF.
(4) dGDP <=> dGTP. ATP + dGDP <=> ADP + dGTP (R01857, EC 2.7.4.6). Catalysed by nucleoside-diphosphate kinase: FGL85_10365.
(5) New starting compound: CDP <=> dCDP. dCDP + Thioredoxin disulfide + H2O <=> Thioredoxin + CDP (R02024, EC 1.17.4.1). Catalysed by ribonucleoside-diphosphate reductase alpha chain: nrdE; ribonucleoside-diphosphate reductase beta chain: nrdF.
(6) dCDP <=> dCTP. ATP + dCDP <=> ADP + dCTP (R02326, EC 2.7.4.6). Catalysed by nucleoside-diphosphate kinase: FGL85_10365.
(7) New starting compound: UDP <=> dUDP. dUDP + Thioredoxin disulfide + H2O <=> Thioredoxin + UDP (R02018, EC 1.17.4.1). Catalysed by ribonucleoside-diphosphate reductase alpha chain: nrdE; ribonucleoside-diphosphate reductase beta chain: nrdF.
(8) dUDP <=> dUTP. ATP + dUDP <=> ADP + dUTP (R02331, EC 2.7.4.6). Catalysed by nucleoside-diphosphate kinase: FGL85_10365.

## UDP-MurNAc biosynthesis, Fru-6P => UDP-MurNAc (module M00995, complete in this genome)
(1) D-Fructose 6-phosphate <=> D-Glucosamine 6-phosphate. L-Glutamine + D-Fructose 6-phosphate <=> L-Glutamate + D-Glucosamine 6-phosphate (R00768, EC 2.6.1.16). Catalysed by glutamine---fructose-6-phosphate transaminase (isomerizing): glmS (FGL85_06020).
(2) D-Glucosamine 6-phosphate <=> alpha-D-Glucosamine 1-phosphate. alpha-D-Glucosamine 1-phosphate <=> D-Glucosamine 6-phosphate (R02060, EC 5.4.2.10). Catalysed by phosphoglucosamine mutase: FGL85_10335.
(3) alpha-D-Glucosamine 1-phosphate <=> N-Acetyl-alpha-D-glucosamine 1-phosphate. Acetyl-CoA + alpha-D-Glucosamine 1-phosphate <=> CoA + N-Acetyl-alpha-D-glucosamine 1-phosphate (R05332, EC 2.3.1.157). Catalysed by bifunctional UDP-N-acetylglucosamine pyrophosphorylase / glucosamine-1-phosphate N-acetyltransferase: glmU (FGL85_10545).
(4) N-Acetyl-alpha-D-glucosamine 1-phosphate <=> UDP-N-acetyl-alpha-D-glucosamine. UTP + N-Acetyl-alpha-D-glucosamine 1-phosphate <=> Diphosphate + UDP-N-acetyl-alpha-D-glucosamine (R00416, EC 2.7.7.23). Catalysed by bifunctional UDP-N-acetylglucosamine pyrophosphorylase / glucosamine-1-phosphate N-acetyltransferase: glmU.
(5) UDP-N-acetyl-alpha-D-glucosamine <=> UDP-N-acetyl-3-(1-carboxyvinyl)-D-glucosamine. Phosphoenolpyruvate + UDP-N-acetyl-alpha-D-glucosamine <=> UDP-N-acetyl-3-(1-carboxyvinyl)-D-glucosamine + Orthophosphate (R00660, EC 2.5.1.7). Catalysed by UDP-N-acetylglucosamine 1-carboxyvinyltransferase: FGL85_04665.
(6) UDP-N-acetyl-3-(1-carboxyvinyl)-D-glucosamine <=> UDP-N-acetylmuramate. UDP-N-acetylmuramate + NAD+ <=> UDP-N-acetyl-3-(1-carboxyvinyl)-D-glucosamine + NADH + H+ (R03191, EC 1.3.1.98). Catalysed by UDP-N-acetylmuramate dehydrogenase: murB (FGL85_10355). Alternatively: UDP-N-acetylmuramate + NADP+ <=> UDP-N-acetyl-3-(1-carboxyvinyl)-D-glucosamine + NADPH + H+ (R03192, EC 1.3.1.98). Catalysed by UDP-N-acetylmuramate dehydrogenase: murB.

## Tryptophan biosynthesis, chorismate => tryptophan (module M00023, complete in this genome)
(1) Chorismate <=> Anthranilate. Chorismate + Ammonia <=> Anthranilate + Pyruvate + H2O (R00985, EC 4.1.3.27). Catalysed by anthranilate synthase component I: trpE (FGL85_07855); anthranilate synthase component II: FGL85_07850. Alternatively: Chorismate + L-Glutamine <=> Anthranilate + Pyruvate + L-Glutamate (R00986, EC 4.1.3.27). Catalysed by anthranilate synthase component I: trpE; anthranilate synthase component II: FGL85_07850.
(2) Anthranilate <=> N-(5-Phospho-D-ribosyl)anthranilate. N-(5-Phospho-D-ribosyl)anthranilate + Diphosphate <=> Anthranilate + 5-Phospho-alpha-D-ribose 1-diphosphate (R01073, EC 2.4.2.18). Catalysed by anthranilate phosphoribosyltransferase: trpD (FGL85_07875).
(3) N-(5-Phospho-D-ribosyl)anthranilate <=> 1-(2-Carboxyphenylamino)-1-deoxy-D-ribulose 5-phosphate (R03509, EC 5.3.1.24). Catalysed by phosphoribosylanthranilate isomerase: FGL85_07865.
(4) 1-(2-Carboxyphenylamino)-1-deoxy-D-ribulose 5-phosphate <=> Indoleglycerol phosphate. 1-(2-Carboxyphenylamino)-1-deoxy-D-ribulose 5-phosphate <=> Indoleglycerol phosphate + CO2 + H2O (R03508, EC 4.1.1.48). Catalysed by indole-3-glycerol phosphate synthase: trpC (FGL85_07870).
(5) Indoleglycerol phosphate <=> L-Tryptophan. L-Serine + Indoleglycerol phosphate <=> L-Tryptophan + D-Glyceraldehyde 3-phosphate + H2O (R02722, EC 4.2.1.20). Catalysed by tryptophan synthase alpha chain: FGL85_07860; tryptophan synthase beta chain: trpB (FGL85_07880).

## Glycolysis, core module involving three-carbon compounds (module M00002, complete in this genome)
(1) Glycerone phosphate <=> D-Glyceraldehyde 3-phosphate. D-Glyceraldehyde 3-phosphate <=> Glycerone phosphate (R01015, EC 5.3.1.1). Catalysed by triosephosphate isomerase (TIM): FGL85_01245.
(2) D-Glyceraldehyde 3-phosphate <=> 3-Phospho-D-glyceroyl phosphate. D-Glyceraldehyde 3-phosphate + Orthophosphate + NAD+ <=> 3-Phospho-D-glyceroyl phosphate + NADH + H+ (R01061, EC 1.2.1.12). Catalysed by glyceraldehyde 3-phosphate dehydrogenase (phosphorylating): gap (FGL85_00645), gap (FGL85_08740).
(3) 3-Phospho-D-glyceroyl phosphate <=> 3-Phospho-D-glycerate. ATP + 3-Phospho-D-glycerate <=> ADP + 3-Phospho-D-glyceroyl phosphate (R01512, EC 2.7.2.3). Catalysed by phosphoglycerate kinase: FGL85_02960.
(4) 3-Phospho-D-glycerate <=> 2-Phospho-D-glycerate. 2-Phospho-D-glycerate <=> 3-Phospho-D-glycerate (R01518, EC 5.4.2.11). Catalysed by 2,3-bisphosphoglycerate-dependent phosphoglycerate mutase: gpmA (FGL85_03100), FGL85_07140, FGL85_10480.
(5) 2-Phospho-D-glycerate <=> Phosphoenolpyruvate. 2-Phospho-D-glycerate <=> Phosphoenolpyruvate + H2O (R00658, EC 4.2.1.11). Catalysed by enolase 1/2/3: FGL85_01240.
(6) Phosphoenolpyruvate <=> Pyruvate. ATP + Pyruvate <=> ADP + Phosphoenolpyruvate (R00200, EC 2.7.1.40). Catalysed by pyruvate kinase: pyk (FGL85_06780).

## Pyrimidine deoxyribonucleotide biosynthesis, UDP => dTTP (module M00938, complete in this genome)
(1) UDP <=> dUDP. Reaction R02018 (nrdE, nrdF), as in step 7 of module M00053.
(2) dUDP <=> dUTP. Reaction R02331 (FGL85_10365), as in step 8 of module M00053.
(3) dUTP <=> dUMP. dUTP + H2O <=> dUMP + Diphosphate (R02100, EC 3.6.1.23). Catalysed by dUTP diphosphatase: FGL85_01690.
(4) dUMP <=> dTMP. dUMP + 5,10-Methylenetetrahydrofolate <=> Dihydrofolate + dTMP (R02101, EC 2.1.1.45). Catalysed by thymidylate synthase: FGL85_04710.
(5) dTMP <=> dTDP. ATP + dTMP <=> ADP + dTDP (R02094, EC 2.7.4.9). Catalysed by dTMP kinase: FGL85_00760.
(6) dTDP <=> dTTP. ATP + dTDP <=> ADP + dTTP (R02093, EC 2.7.4.6). Catalysed by nucleoside-diphosphate kinase: FGL85_10365.

## Ornithine biosynthesis, glutamate => ornithine (module M00028, complete in this genome)
(1) L-Glutamate <=> N-Acetyl-L-glutamate. Acetyl-CoA + L-Glutamate <=> CoA + N-Acetyl-L-glutamate (R00259, EC 2.3.1.1). Catalysed by glutamate N-acetyltransferase / amino-acid N-acetyltransferase: argJ (FGL85_02000).
(2) N-Acetyl-L-glutamate <=> N-Acetyl-L-glutamate 5-phosphate. ATP + N-Acetyl-L-glutamate <=> ADP + N-Acetyl-L-glutamate 5-phosphate (R02649, EC 2.7.2.8). Catalysed by acetylglutamate kinase: argB (FGL85_02005).
(3) N-Acetyl-L-glutamate 5-phosphate <=> N-Acetyl-L-glutamate 5-semialdehyde. N-Acetyl-L-glutamate 5-semialdehyde + Orthophosphate + NADP+ <=> N-Acetyl-L-glutamate 5-phosphate + NADPH + H+ (R03443, EC 1.2.1.38). Catalysed by N-acetyl-gamma-glutamyl-phosphate reductase: FGL85_01995.
(4) N-Acetyl-L-glutamate 5-semialdehyde <=> N-Acetylornithine. N-Acetylornithine + 2-Oxoglutarate <=> N-Acetyl-L-glutamate 5-semialdehyde + L-Glutamate (R02283, EC 2.6.1.11). Catalysed by acetylornithine/N-succinyldiaminopimelate aminotransferase: FGL85_02010.
(5) N-Acetylornithine <=> L-Ornithine. N-Acetylornithine + L-Glutamate <=> L-Ornithine + N-Acetyl-L-glutamate (R02282, EC 2.3.1.35). Catalysed by glutamate N-acetyltransferase / amino-acid N-acetyltransferase: argJ.

## Guanine ribonucleotide biosynthesis, IMP => GDP,GTP (module M00050, complete in this genome)
(1) IMP <=> Xanthosine 5'-phosphate. IMP + NAD+ + H2O <=> Xanthosine 5'-phosphate + NADH + H+ (R01130, EC 1.1.1.205). Catalysed by IMP dehydrogenase: FGL85_05750, FGL85_05755.
(2) Xanthosine 5'-phosphate <=> GMP. ATP + Xanthosine 5'-phosphate + Ammonia <=> AMP + Diphosphate + GMP (R01230, EC 6.3.5.2). Catalysed by GMP synthase (glutamine-hydrolysing): guaA (FGL85_05760). Alternatively: ATP + Xanthosine 5'-phosphate + L-Glutamine + H2O <=> AMP + Diphosphate + GMP + L-Glutamate (R01231, EC 6.3.5.2). Catalysed by GMP synthase (glutamine-hydrolysing): guaA.
(3) GMP <=> GDP. ATP + GMP <=> ADP + GDP (R00332, EC 2.7.4.8). Catalysed by guanylate kinase: FGL85_03500, FGL85_10720.
(4) GDP <=> GTP. ATP + GDP <=> ADP + GTP (R00330, EC 2.7.4.6). Catalysed by nucleoside-diphosphate kinase: FGL85_10365.

## Pyrimidine ribonucleotide biosynthesis, UMP => UDP/UTP,CDP/CTP (module M00052, complete in this genome)
(1) UMP <=> UDP. ATP + UMP <=> ADP + UDP (R00158, EC 2.7.4.22). Catalysed by uridylate kinase: FGL85_06430.
(2) UDP <=> UTP. ATP + UDP <=> ADP + UTP (R00156, EC 2.7.4.6). Catalysed by nucleoside-diphosphate kinase: FGL85_10365.
(3) UTP <=> CTP. ATP + UTP + Ammonia <=> ADP + Orthophosphate + CTP (R00571, EC 6.3.4.2). Catalysed by CTP synthase: FGL85_05085. Alternatively: ATP + UTP + L-Glutamine + H2O <=> ADP + Orthophosphate + CTP + L-Glutamate (R00573, EC 6.3.4.2). Catalysed by CTP synthase: FGL85_05085.
(4) CTP <=> CDP. ATP + CDP <=> ADP + CTP (R00570, EC 2.7.4.6). Catalysed by nucleoside-diphosphate kinase: FGL85_10365.

## Pentose phosphate pathway, oxidative phase, glucose-6P => ribulose-5P (module M00006, complete in this genome)
(1) beta-D-Glucose 6-phosphate <=> D-Glucono-1,5-lactone 6-phosphate. beta-D-Glucose 6-phosphate + NADP+ <=> D-Glucono-1,5-lactone 6-phosphate + NADPH + H+ (R02736, EC 1.1.1.363, 1.1.1.49). Catalysed by glucose-6-phosphate 1-dehydrogenase: FGL85_02655. Alternatively: beta-D-Glucose 6-phosphate + NAD+ <=> D-Glucono-1,5-lactone 6-phosphate + NADH + H+ (R10907, EC 1.1.1.363). Catalysed by glucose-6-phosphate 1-dehydrogenase: FGL85_02655.
(2) D-Glucono-1,5-lactone 6-phosphate <=> 6-Phospho-D-gluconate. D-Glucono-1,5-lactone 6-phosphate + H2O <=> 6-Phospho-D-gluconate (R02035, EC 3.1.1.31). Catalysed by 6-phosphogluconolactonase: FGL85_05820.
(3) 6-Phospho-D-gluconate <=> D-Ribulose 5-phosphate. 6-Phospho-D-gluconate + NADP+ <=> D-Ribulose 5-phosphate + CO2 + NADPH + H+ (R01528, EC 1.1.1.44). Catalysed by 6-phosphogluconate dehydrogenase: gndA (FGL85_01760), gnd (FGL85_05280). Alternatively: 6-Phospho-D-gluconate + NAD+ <=> D-Ribulose 5-phosphate + CO2 + NADH + H+ (R10221, EC 1.1.1.343). Catalysed by 6-phosphogluconate dehydrogenase: gndA, gnd.

## Coenzyme A biosynthesis, pantothenate => CoA (module M00120, complete in this genome)
(1) Pantothenate <=> D-4'-Phosphopantothenate. ATP + Pantothenate <=> ADP + D-4'-Phosphopantothenate (R03018, EC 2.7.1.33). Catalysed by type I pantothenate kinase: FGL85_03075.
(2) D-4'-Phosphopantothenate <=> (R)-4'-Phosphopantothenoyl-L-cysteine. CTP + D-4'-Phosphopantothenate + L-Cysteine <=> CMP + Diphosphate + (R)-4'-Phosphopantothenoyl-L-cysteine (R04231, EC 6.3.2.5). Catalysed by phosphopantothenoylcysteine decarboxylase / phosphopantothenate---cysteine ligase: coaBC (FGL85_06325).
(3) (R)-4'-Phosphopantothenoyl-L-cysteine <=> Pantetheine 4'-phosphate. (R)-4'-Phosphopantothenoyl-L-cysteine <=> Pantetheine 4'-phosphate + CO2 (R03269, EC 4.1.1.36). Catalysed by phosphopantothenoylcysteine decarboxylase / phosphopantothenate---cysteine ligase: coaBC.
(4) Pantetheine 4'-phosphate <=> Dephospho-CoA. ATP + Pantetheine 4'-phosphate <=> Diphosphate + Dephospho-CoA (R03035, EC 2.7.7.3). Catalysed by pantetheine-phosphate adenylyltransferase: coaD (FGL85_10455).
(5) Dephospho-CoA <=> CoA. ATP + Dephospho-CoA <=> ADP + CoA (R00130, EC 2.7.1.24). Catalysed by dephospho-CoA kinase: FGL85_05150.

## Adenine ribonucleotide biosynthesis, IMP => ADP,ATP (module M00049, complete in this genome)
(1) IMP <=> N6-(1,2-Dicarboxyethyl)-AMP. GTP + IMP + L-Aspartate <=> GDP + Orthophosphate + N6-(1,2-Dicarboxyethyl)-AMP (R01135, EC 6.3.4.4). Catalysed by adenylosuccinate synthase: FGL85_09695.
(2) N6-(1,2-Dicarboxyethyl)-AMP <=> AMP. N6-(1,2-Dicarboxyethyl)-AMP <=> Fumarate + AMP (R01083, EC 4.3.2.2). Catalysed by adenylosuccinate lyase: purB.
(3) AMP <=> ADP. ATP + AMP <=> 2 ADP (R00127, EC 2.7.4.3). Catalysed by adenylate kinase: FGL85_01365.
(4) ADP <=> ATP. ATP + NDP <=> ADP + Nucleoside triphosphate (R00331, EC 2.7.4.6). Catalysed by nucleoside-diphosphate kinase: FGL85_10365.

## C1-unit interconversion, prokaryotes (module M00140, complete in this genome)
(1) Tetrahydrofolate <=> 5,10-Methylenetetrahydrofolate. 5,10-Methylenetetrahydrofolate + Glycine + H2O <=> Tetrahydrofolate + L-Serine (R00945, EC 2.1.2.1). Catalysed by glycine hydroxymethyltransferase: FGL85_06840.
(2) 5,10-Methylenetetrahydrofolate <=> 5,10-Methenyltetrahydrofolate. 5,10-Methylenetetrahydrofolate + NADP+ <=> 5,10-Methenyltetrahydrofolate + NADPH (R01220, EC 1.5.1.5). Catalysed by methylenetetrahydrofolate dehydrogenase (NADP+) / methenyltetrahydrofolate cyclohydrolase: FGL85_04720.
(3) 5,10-Methenyltetrahydrofolate <=> 10-Formyltetrahydrofolate. 5,10-Methenyltetrahydrofolate + H2O <=> 10-Formyltetrahydrofolate + H+ (R01655, EC 3.5.4.9). Catalysed by methylenetetrahydrofolate dehydrogenase (NADP+) / methenyltetrahydrofolate cyclohydrolase: FGL85_04720.
(4) 10-Formyltetrahydrofolate <=> Tetrahydrofolate. Tetrahydrofolate + Formate + ATP <=> ADP + Orthophosphate + 10-Formyltetrahydrofolate (R00943, EC 6.3.4.3). Catalysed by formate--tetrahydrofolate ligase: FGL85_06120.

## Galactose degradation, Leloir pathway, galactose => alpha-D-glucose-1P (module M00632, complete in this genome)
(1) D-Galactose <=> alpha-D-Galactose (R10619, EC 5.1.3.3). Catalysed by aldose 1-epimerase: FGL85_03380, FGL85_03425, FGL85_08910.
(2) alpha-D-Galactose <=> alpha-D-Galactose 1-phosphate. ATP + alpha-D-Galactose <=> ADP + alpha-D-Galactose 1-phosphate (R01092, EC 2.7.1.6). Catalysed by galactokinase: FGL85_07535, FGL85_10060.
(3) alpha-D-Galactose 1-phosphate + UDP-glucose <=> UDP-alpha-D-galactose + D-Glucose 1-phosphate. UDP-glucose + alpha-D-Galactose 1-phosphate <=> D-Glucose 1-phosphate + UDP-alpha-D-galactose (R00955, EC 2.7.7.12). Catalysed by UDPglucose--hexose-1-phosphate uridylyltransferase: galT (FGL85_07545), galT (FGL85_10055).
(4) UDP-alpha-D-galactose <=> UDP-glucose. UDP-glucose <=> UDP-alpha-D-galactose (R00291, EC 5.1.3.2). Catalysed by UDP-glucose 4-epimerase: galE (FGL85_00735), FGL85_04200, galE (FGL85_07540), galE (FGL85_10050).

## Leucine biosynthesis, 2-oxoisovalerate => 2-oxoisocaproate (module M00432, complete in this genome)
(1) 3-Methyl-2-oxobutanoic acid + Acetyl-CoA <=> alpha-Isopropylmalate. alpha-Isopropylmalate + CoA <=> Acetyl-CoA + 3-Methyl-2-oxobutanoic acid + H2O (R01213, EC 2.3.3.13). Catalysed by 2-isopropylmalate synthase: FGL85_05030.
